One subsystem of FNEB6-bin-1_model_KBase_model (celawson87/reverseEcology), a genome-scale metabolic model of an organism or community that the file does not name: 5 reactions and 2 genes.
The model file names no subsystems; reactions are grouped by the subsystem or pathway that their identifiers have in BiGG, VMH, KEGG or MetaCyc, so a group may be only a fragment of its pathway.

reaction | equation | compartment | EC | gene rule | PMID
Geranylgeranyl diphosphate geranylgeranyl diphosphate geranylgeranyltransferase | 2 Geranylgeranyl diphosphate -> PPi + H+ + Prephytoene diphosphate | cytosol_0 | 2.5.1.32, 2.5.1.99 | FNEB6-bin-1.genome.CDS.2656 | -
prephytoene diphosphate geranylgeranyl diphosphate geranylgeranyltransferase | Prephytoene diphosphate -> PPi + H+ + 15-cis-Phytoene | cytosol_0 | 2.5.1.32 | FNEB6-bin-1.genome.CDS.2656 | -
prephytoene diphosphate geranylgeranyl diphosphate geranylgeranyltransferase | Prephytoene diphosphate -> PPi + H+ + Phytoene | cytosol_0 | 2.5.1.32 | FNEB6-bin-1.genome.CDS.2656 | -
violaxanthin-neoxanthin isomerase (epoxide-opening) | Violaxanthin <-> Neoxanthin | cytosol_0 | 5.3.99.9 | FNEB6-bin-1.genome.CDS.1873 | -
violaxanthin neoxanthin isomerase epoxide opening | 9'-cis-Neoxanthin <-> 9-cis-Violaxanthin | cytosol_0 | 5.3.99.9 | FNEB6-bin-1.genome.CDS.1873 | -

Subsystem: Carotenoid biosynthesis